A KEGG organism pathway
Organism: Parus major (Great Tit) (Eukaryotes > Animals > Birds > Passeriformes) (part 2 of 13)
Derived from the reference map by orthology, which does not show that the pathway is active here.

Reaction sequence 5:
8) D-Erythrose 4-phosphate + D-Xylulose 5-phosphate <=> D-Fructose 6-phosphate + D-Glyceraldehyde 3-phosphate. D-Fructose 6-phosphate + D-Glyceraldehyde 3-phosphate <=> D-Erythrose 4-phosphate + D-Xylulose 5-phosphate (R01067, EC 2.2.1.1). Catalysed by transketolase: TKT.
9) D-Fructose 6-phosphate <=> alpha-D-Glucose 6-phosphate. alpha-D-Glucose 6-phosphate <=> D-Fructose 6-phosphate (R13199, EC 5.3.1.9). Catalysed by glucose-6-phosphate isomerase: GPI (107209659).
10) alpha-D-Glucose 6-phosphate <=> beta-D-Glucose 6-phosphate (R02739, EC 5.3.1.9). Catalysed by glucose-6-phosphate isomerase: GPI.

Reaction sequence 6:
1) alpha-D-Glucose <=> alpha-D-Glucose 6-phosphate. ATP + alpha-D-Glucose <=> ADP + alpha-D-Glucose 6-phosphate (R01786, EC 2.7.1.1, 2.7.1.2). Catalysed by hexokinase: 107206912, 107206960, HK3 (107210802), 107213868; glucokinase: GCK (107213875). Alternatively: alpha-D-Glucose + ADP <=> alpha-D-Glucose 6-phosphate + AMP (R09085, EC 2.7.1.147). Catalysed by ADP-dependent glucokinase: ADPGK (107209369).
2) alpha-D-Glucose 6-phosphate <=> D-Fructose 6-phosphate. Reaction R13199 (GPI), as in step 9 of reaction sequence 5.
3) D-Fructose 6-phosphate <=> D-Fructose 1,6-bisphosphate. ATP + D-Fructose 6-phosphate <=> ADP + D-Fructose 1,6-bisphosphate (R00756, EC 2.7.1.11). Catalysed by 6-phosphofructokinase 1: PFKM (107198736), PFKP (107200057), PFKL (107209064).
4) D-Fructose 1,6-bisphosphate <=> Glycerone phosphate + D-Glyceraldehyde 3-phosphate (R01068, EC 4.1.2.13). Catalysed by fructose-bisphosphate aldolase, class I: 107199156, ALDOC (107213009), 107216390.
5) Glycerone phosphate <=> D-Glyceraldehyde 3-phosphate. D-Glyceraldehyde 3-phosphate <=> Glycerone phosphate (R01015, EC 5.3.1.1). Catalysed by triosephosphate isomerase (TIM): TPI1 (107207616).
6) D-Glyceraldehyde 3-phosphate <=> 3-Phospho-D-glyceroyl phosphate. D-Glyceraldehyde 3-phosphate + Orthophosphate + NAD+ <=> 3-Phospho-D-glyceroyl phosphate + NADH + H+ (R01061, EC 1.2.1.12). Catalysed by glyceraldehyde 3-phosphate dehydrogenase (phosphorylating): GAPDH (107211477).
7) 3-Phospho-D-glyceroyl phosphate <=> 3-Phospho-D-glycerate. ATP + 3-Phospho-D-glycerate <=> ADP + 3-Phospho-D-glyceroyl phosphate (R01512, EC 2.7.2.3). Catalysed by phosphoglycerate kinase: PGK1 (107203840).
8) 3-Phospho-D-glycerate <=> 2-Phospho-D-glycerate. 2-Phospho-D-glycerate <=> 3-Phospho-D-glycerate (R01518, EC 5.4.2.11). Catalysed by 2,3-bisphosphoglycerate-dependent phosphoglycerate mutase: PGAM1 (107206699); bisphosphoglycerate/phosphoglycerate mutase: BPGM (107204390).
9) 2-Phospho-D-glycerate <=> Phosphoenolpyruvate. 2-Phospho-D-glycerate <=> Phosphoenolpyruvate + H2O (R00658, EC 4.2.1.11). Catalysed by enolase 1/2/3: ENO2 (107207592), ENO1 (107213740); enolase 4: ENO4 (107206943).
10) Phosphoenolpyruvate <=> Pyruvate. ATP + Pyruvate <=> ADP + Phosphoenolpyruvate (R00200, EC 2.7.1.40). Catalysed by pyruvate kinase: PKM (107209380).

Reaction sequence 7:
1) L-Lysine <=> N6-(L-1,3-Dicarboxypropyl)-L-lysine. N6-(L-1,3-Dicarboxypropyl)-L-lysine + NADP+ + H2O <=> L-Lysine + 2-Oxoglutarate + NADPH + H+ (R00716, EC 1.5.1.8). Catalysed by alpha-aminoadipic semialdehyde synthase: AASS (107204864).
2) N6-(L-1,3-Dicarboxypropyl)-L-lysine <=> L-2-Aminoadipate 6-semialdehyde. N6-(L-1,3-Dicarboxypropyl)-L-lysine + NAD+ + H2O <=> L-Glutamate + L-2-Aminoadipate 6-semialdehyde + NADH + H+ (R02313, EC 1.5.1.9). Catalysed by alpha-aminoadipic semialdehyde synthase: AASS.
3) L-2-Aminoadipate 6-semialdehyde <=> L-2-Aminoadipate. L-2-Aminoadipate 6-semialdehyde + NAD+ + H2O <=> L-2-Aminoadipate + NADH + H+ (R03102, EC 1.2.1.31). Catalysed by aldehyde dehydrogenase family 7 member A1: ALDH7A1 (107198296). Alternatively: L-2-Aminoadipate 6-semialdehyde + NADP+ + H2O <=> L-2-Aminoadipate + NADPH + H+ (R03103, EC 1.2.1.31). Catalysed by aldehyde dehydrogenase family 7 member A1: ALDH7A1.
4) L-2-Aminoadipate <=> 2-Oxoadipate. L-2-Aminoadipate + 2-Oxoglutarate <=> 2-Oxoadipate + L-Glutamate (R01939, EC 2.6.1.39). Catalysed by kynurenine/2-aminoadipate aminotransferase: AADAT (107203407).
5) 2-Oxoadipate + Enzyme N6-(lipoyl)lysine => [Dihydrolipoyllysine-residue succinyltransferase] S-glutaryldihydrolipoyllysine. 2-Oxoadipate + Enzyme N6-(lipoyl)lysine <=> [Dihydrolipoyllysine-residue succinyltransferase] S-glutaryldihydrolipoyllysine + CO2 (R01940, EC 1.2.4.-). Catalysed by 2-oxoadipate dehydrogenase E1 component: DHTKD1 (107204632). Alternatively: 2-Oxoadipate + Thiamin diphosphate <=> 4-Carboxy-1-hydroxybutyryl-ThPP + CO2 (R13166, EC 1.2.4.-). Catalysed by 2-oxoadipate dehydrogenase E1 component: DHTKD1. Then: 4-Carboxy-1-hydroxybutyryl-ThPP + Enzyme N6-(lipoyl)lysine <=> [Dihydrolipoyllysine-residue succinyltransferase] S-glutaryldihydrolipoyllysine + Thiamin diphosphate (R13167, EC 1.2.4.-). Catalysed by 2-oxoadipate dehydrogenase E1 component: DHTKD1.
6) [Dihydrolipoyllysine-residue succinyltransferase] S-glutaryldihydrolipoyllysine => Glutaryl-CoA. Glutaryl-CoA + Enzyme N6-(dihydrolipoyl)lysine <=> CoA + [Dihydrolipoyllysine-residue succinyltransferase] S-glutaryldihydrolipoyllysine (R02571, EC 2.3.1.61). Catalysed by 2-oxoglutarate dehydrogenase E2 component (dihydrolipoamide succinyltransferase): DLST (107206014).
Alternative to steps 5-6: 2-Oxoadipate <=> Glutaryl-CoA. 2-Oxoadipate + CoA + NAD+ <=> Glutaryl-CoA + CO2 + NADH + H+ (R01933, EC 1.2.1.-). Catalysed by dihydrolipoyl dehydrogenase: DLD (107205034); 2-oxoglutarate dehydrogenase E2 component (dihydrolipoamide succinyltransferase): DLST; 2-oxoadipate dehydrogenase E1 component: DHTKD1.
7) New starting compound: Enzyme N6-(dihydrolipoyl)lysine <=> Enzyme N6-(lipoyl)lysine. Enzyme N6-(dihydrolipoyl)lysine + NAD+ <=> Enzyme N6-(lipoyl)lysine + NADH + H+ (R07618, EC 1.8.1.4). Catalysed by dihydrolipoyl dehydrogenase: DLD.
8) From the product of step 6: Glutaryl-CoA <=> Crotonoyl-CoA. Glutaryl-CoA + Electron-transferring flavoprotein <=> Crotonoyl-CoA + Reduced electron-transferring flavoprotein + CO2 (R02488, EC 1.3.8.6). Catalysed by glutaryl-CoA dehydrogenase: GCDH (107199295).
9) Crotonoyl-CoA <=> (S)-3-Hydroxybutanoyl-CoA. Reaction R03026 (ECHS1, EHHADH, HADHA), as in step 26 of reaction sequence 2.
10) (S)-3-Hydroxybutanoyl-CoA <=> Acetoacetyl-CoA. Reaction R01975 (HADH, EHHADH), as in step 27 of reaction sequence 2.

Reaction sequence 8:
1) 1-Phosphatidyl-D-myo-inositol <=> (GlcNAc)1 (Ino-P)1. UDP-N-acetyl-D-glucosamine + 1-Phosphatidyl-D-myo-inositol <=> UDP + G00143 (R05916, EC 2.4.1.198). Catalysed by phosphatidylinositol N-acetylglucosaminyltransferase subunit A: PIGA (107212111); phosphatidylinositol N-acetylglucosaminyltransferase subunit H: PIGH (107206027); phosphatidylinositol N-acetylglucosaminyltransferase subunit C: PIGC (107208130); phosphatidylinositol N-acetylglucosaminyltransferase subunit Q: PIGQ (107211177); phosphatidylinositol N-acetylglucosaminyltransferase subunit P: PIGP (107213235); dolichol phosphate-mannose biosynthesis regulatory protein: DPM2 (107211895); phosphatidylinositol N-acetylglucosaminyltransferase subunit Y: PIGY (107203467).
2) (GlcNAc)1 (Ino-P)1 <=> (GlcN)1 (Ino-P)1. G00143 + H2O <=> G00144 + Acetate (R05917, EC 3.5.1.89). Catalysed by N-acetylglucosaminylphosphatidylinositol deacetylase: PIGL (107212778).
3) (GlcN)1 (Ino-P)1 <=> (GlcN)1 (Ino(acyl)-P)1. G00144 + Palmitoyl-CoA <=> G00145 + CoA (R05918, EC 2.3.-.-). Catalysed by glucosaminylphosphatidylinositol acyltransferase: PIGW (107212877).
4) (GlcN)1 (Ino(acyl)-P)1 <=> (GlcN)1 (Ino(acyl)-P)1 (Man)1. Dolichyl phosphate D-mannose + G00145 <=> Dolichyl phosphate + G00146 (R05919, EC 2.4.1.-). Catalysed by GPI mannosyltransferase 1 subunit M: PIGM (107202592); GPI mannosyltransferase 1 subunit X: PIGX (107208515).
5) (GlcN)1 (Ino(acyl)-P)1 (Man)1 <=> (GlcN)1 (Ino(acyl)-P)1 (Man)2. G00146 + Dolichyl phosphate D-mannose <=> G13128 + Dolichyl phosphate (R12350, EC 2.4.1.-). Catalysed by GPI mannosyltransferase 2: PIGV (107213994).
6) (GlcN)1 (Ino(acyl)-P)1 (Man)2 <=> (GlcN)1 (Ino(acyl)-P)1 (Man)2 (EtN)1 (P)1. G13128 + Phosphatidylethanolamine <=> G00148 + 1,2-Diacyl-sn-glycerol (R12351, EC 2.7.-.-). Catalysed by GPI ethanolamine phosphate transferase 1: PIGN (107200238).
7) (GlcN)1 (Ino(acyl)-P)1 (Man)2 (EtN)1 (P)1 <=> (GlcN)1 (Ino(acyl)-P)1 (Man)3 (EtN)1 (P)1. Dolichyl phosphate D-mannose + G00148 <=> Dolichyl phosphate + G00149 (R05922, EC 2.4.1.-). Catalysed by GPI mannosyltransferase 3: PIGB (107209404).
8) (GlcN)1 (Ino(acyl)-P)1 (Man)3 (EtN)1 (P)1 <=> (GlcN)1 (Ino(acyl)-P)1 (Man)3 (EtN)2 (P)2. Phosphatidylethanolamine + G00149 <=> 1,2-Diacyl-sn-glycerol + G13044 (R08107, EC 2.7.-.-). Catalysed by GPI ethanolamine phosphate transferase 2/3 subunit F: PIGF (107201659); GPI ethanolamine phosphate transferase 3 subunit O: PIGO (107216103).
9) (GlcN)1 (Ino(acyl)-P)1 (Man)3 (EtN)2 (P)2 <=> (GlcN)1 (Ino(acyl)-P)1 (Man)3 (EtN)3 (P)3. Phosphatidylethanolamine + G13044 <=> 1,2-Diacyl-sn-glycerol + G13152 (R12702, EC 2.7.-.-). Catalysed by GPI ethanolamine phosphate transferase 2/3 subunit F: PIGF; ethanolamine phosphate transferase 2 subunit G: PIGG (107216308).

Reaction sequence 9:
1) Oxaloacetate <=> Phosphoenolpyruvate. GTP + Oxaloacetate <=> GDP + Phosphoenolpyruvate + CO2 (R00431, EC 4.1.1.32). Catalysed by phosphoenolpyruvate carboxykinase (GTP): PCK1 (107213302). Alternatively: ITP + Oxaloacetate <=> IDP + Phosphoenolpyruvate + CO2 (R00726, EC 4.1.1.32). Catalysed by phosphoenolpyruvate carboxykinase (GTP): PCK1.
2) Phosphoenolpyruvate <=> 2-Phospho-D-glycerate. Reaction R00658 (ENO2, ENO1, ENO4), as in step 9 of reaction sequence 6.
3) 2-Phospho-D-glycerate <=> 3-Phospho-D-glycerate. Reaction R01518 (PGAM1, BPGM), as in step 8 of reaction sequence 6.
4) 3-Phospho-D-glycerate <=> 3-Phospho-D-glyceroyl phosphate. Reaction R01512 (PGK1), as in step 7 of reaction sequence 6.
5) 3-Phospho-D-glyceroyl phosphate <=> D-Glyceraldehyde 3-phosphate. Reaction R01061 (GAPDH), as in step 6 of reaction sequence 6.
6) D-Glyceraldehyde 3-phosphate <=> Glycerone phosphate. Reaction R01015 (TPI1), as in step 5 of reaction sequence 6.
7) Glycerone phosphate + D-Glyceraldehyde 3-phosphate <=> D-Fructose 1,6-bisphosphate. Reaction R01068 (107199156, ALDOC, 107216390), as in step 4 of reaction sequence 6.
8) D-Fructose 1,6-bisphosphate <=> D-Fructose 6-phosphate. D-Fructose 1,6-bisphosphate + H2O <=> D-Fructose 6-phosphate + Orthophosphate (R00762, EC 3.1.3.11). Catalysed by fructose-1,6-bisphosphatase I: FBP1 (107198219), FBP2 (107198220).

Reaction sequence 10:
1) UDP-glucose <=> UDP-glucuronate. UDP-glucose + H2O + 2 NAD+ <=> UDP-glucuronate + 2 NADH + 2 H+ (R00286, EC 1.1.1.22). Catalysed by UDPglucose 6-dehydrogenase: UGDH (107202843).
2) UDP-glucuronate <=> beta-D-Glucuronoside. UDP-glucuronate + ROH <=> UDP + beta-D-Glucuronoside (R01383, EC 2.4.1.17). Catalysed by glucuronosyltransferase: 107203168, 107207265.
3) beta-D-Glucuronoside <=> D-Glucuronate. H2O + beta-D-Glucuronoside <=> D-Glucuronate + Alcohol (R01478, EC 3.2.1.31). Catalysed by beta-glucuronidase: GUSB (107212747); klotho: KL (107202401).
4) D-Glucuronate <=> L-Gulonate. L-Gulonate + NADP+ <=> D-Glucuronate + NADPH + H+ (R01481, EC 1.1.1.2). Catalysed by alcohol dehydrogenase (NADP+): AKR1A1 (107208007).
5) L-Gulonate <=> 3-Dehydro-L-gulonate. L-Gulonate + NAD+ <=> 3-Dehydro-L-gulonate + NADH + H+ (R02640, EC 1.1.1.45). Catalysed by L-gulonate 3-dehydrogenase: CRYL1 (107209122).
6) 3-Dehydro-L-gulonate <=> L-Xylulose. 3-Dehydro-L-gulonate <=> L-Xylulose + CO2 (R01905, EC 4.1.1.34). Catalysed by dehydro-L-gulonate decarboxylase: BKGD (107201866).
7) L-Xylulose <=> Xylitol. Xylitol + NADP+ <=> L-Xylulose + NADPH + H+ (R01904, EC 1.1.1.10). Catalysed by L-xylulose reductase: DCXR (107212320).
8) Xylitol <=> D-Xylulose. Xylitol + NAD+ <=> D-Xylulose + NADH + H+ (R01896, EC 1.1.1.14). Catalysed by L-iditol 2-dehydrogenase: SORD (107209556).
9) D-Xylulose <=> D-Xylulose 5-phosphate. ATP + D-Xylulose <=> ADP + D-Xylulose 5-phosphate (R01639, EC 2.7.1.17). Catalysed by xylulokinase: XYLB (107200843).

Reaction sequence 11:
1) (GlcNAc)3 (Man)5 (Asn)1 <=> (GlcNAc)3 (Man)3 (Asn)1. G00013 + 2 H2O <=> G00014 + 2 alpha-D-Mannose (R05984, EC 3.2.1.114). Catalysed by alpha-mannosidase II: MAN2A2 (107209587), MAN2A1 (107216400).
2) (GlcNAc)3 (Man)3 (Asn)1 <=> (GlcNAc)4 (Man)3 (Asn)1. UDP-N-acetyl-D-glucosamine + G00014 <=> UDP + G00015 (R05985, EC 2.4.1.143). Catalysed by alpha-1,6-mannosyl-glycoprotein beta-1,2-N-acetylglucosaminyltransferase: MGAT2 (107206212).
3) (GlcNAc)4 (Man)3 (Asn)1 <=> (GlcNAc)5 (Man)3 (Asn)1. UDP-N-acetyl-D-glucosamine + G00015 <=> UDP + G00019 (R05986, EC 2.4.1.144). Catalysed by beta-1,4-mannosyl-glycoprotein beta-1,4-N-acetylglucosaminyltransferase: MGAT3 (107205069).
4) From the product of step 2: (GlcNAc)4 (Man)3 (Asn)1 <=> (GlcNAc)5 (Man)3 (Asn)1. UDP-N-acetyl-D-glucosamine + G00015 <=> UDP + G00020 (R05987, EC 2.4.1.145). Catalysed by alpha-1,3-mannosylglycoprotein beta-1,4-N-acetylglucosaminyltransferase A/B: MGAT4A (107202874), MGAT4D (107203458), MGAT4B (107210695).
5) (GlcNAc)5 (Man)3 (Asn)1 <=> (GlcNAc)6 (Man)3 (Asn)1. UDP-N-acetyl-D-glucosamine + G00020 <=> UDP + G00021 (R05991, EC 2.4.1.155). Catalysed by alpha-1,3(6)-mannosylglycoprotein beta-1,6-N-acetyl-glucosaminyltransferase: MGAT5 (107207494); mannosyl alpha-1,6-glycoprotein beta-1,6-N-acetyl-glucosaminyltransferase, isozyme B: MGAT5B (107212588).
6) (GlcNAc)6 (Man)3 (Asn)1 <=> (GlcNAc)7 (Man)3 (Asn)1. UDP-N-acetyl-D-glucosamine + G00021 <=> UDP + G00022 (R05992, EC 2.4.1.201). Catalysed by alpha-1,3-mannosylglycoprotein beta-1,4-N-acetylglucosaminyltransferase C: MGAT4C (107205204), 107214888.
7) From the product of step 2: (GlcNAc)4 (Man)3 (Asn)1 <=> Core fucose. GDP-L-fucose + G00015 <=> GDP + Core fucose (R05988, EC 2.4.1.68). Catalysed by glycoprotein 6-alpha-L-fucosyltransferase: FUT8 (107205549).
8) Core fucose <=> (Gal)2 (GlcNAc)4 (LFuc)1 (Man)3 (Asn)1. 2 UDP-D-galactose + Core fucose <=> 2 UDP + G00017 (R05989, EC 2.4.1.38). Catalysed by beta-1,4-galactosyltransferase 1: B4GALT1 (107198186); beta-1,4-galactosyltransferase 2: B4GALT2 (107208264); beta-1,4-galactosyltransferase 3: 107206030.
9) (Gal)2 (GlcNAc)4 (LFuc)1 (Man)3 (Asn)1 <=> DS 3. 2 CMP-N-acetylneuraminate + G00017 <=> 2 CMP + DS 3 (R05990, EC 2.4.3.1). Catalysed by beta-galactoside alpha-2,6-sialyltransferase (sialyltransferase 1): ST6GAL1 (107208898).

Reaction sequence 12:
1) AMP <=> IMP. AMP + H2O <=> IMP + Ammonia (R00181, EC 3.5.4.6). Catalysed by AMP deaminase: AMPD3 (107205644), AMPD2 (107214901), AMPD1 (107214946).
2) IMP <=> Inosine. IMP + H2O <=> Inosine + Orthophosphate (R01126, EC 3.1.3.5). Catalysed by 5'-nucleotidase: 107202235, 107206435, NT5C2 (107206831), NT5M (107211407), NT5C (107212487), 107213931, NT5C1A (107214087); 5'-nucleotidase: NT5E (107201804).
3) From the substrate of step 1: AMP <=> Adenosine. AMP + H2O <=> Adenosine + Orthophosphate (R00183, EC 3.1.3.5). Catalysed by 5'-nucleotidase: 107202235, 107206435, NT5C2, NT5M, NT5C, 107213931, NT5C1A; 5'-nucleotidase: NT5E.
4) Adenosine <=> Inosine. Adenosine + H2O <=> Inosine + Ammonia (R01560, EC 3.5.4.4). Catalysed by adenosine deaminase: ADA (107213054); purine-nucleoside/S-methyl-5'-thioadenosine phosphorylase / adenosine deaminase: LACC1 (107210287); adenosine deaminase CECR1: ADA2 (107205081).
5) Inosine <=> Hypoxanthine. Inosine + Orthophosphate <=> Hypoxanthine + alpha-D-Ribose 1-phosphate (R01863, EC 2.4.2.1). Catalysed by purine-nucleoside phosphorylase: PNP (107209648); purine-nucleoside/S-methyl-5'-thioadenosine phosphorylase / adenosine deaminase: LACC1.
6) Hypoxanthine <=> Xanthine. Hypoxanthine + NAD+ + H2O <=> Xanthine + NADH + H+ (R01768, EC 1.17.1.4). Catalysed by xanthine dehydrogenase/oxidase: XDH (107201507). Alternatively: Hypoxanthine + Oxygen + H2O <=> Xanthine + Hydrogen peroxide (R01769, EC 1.17.3.2). Catalysed by xanthine dehydrogenase/oxidase: XDH.
7) Xanthine <=> Urate. Xanthine + NAD+ + H2O <=> Urate + NADH + H+ (R02103, EC 1.17.1.4). Catalysed by xanthine dehydrogenase/oxidase: XDH. Alternatively: Xanthine + H2O + Oxygen <=> Urate + Hydrogen peroxide (R02107, EC 1.17.3.2). Catalysed by xanthine dehydrogenase/oxidase: XDH.

Reaction sequence 13:
1) ADP <=> dADP. dADP + Thioredoxin disulfide + H2O <=> Thioredoxin + ADP (R02017, EC 1.17.4.1). Catalysed by ribonucleoside-diphosphate reductase subunit M1: RRM1 (107207454); ribonucleoside-diphosphate reductase subunit M2: RRM2B (107199938), RRM2 (107202615).
2) dADP <=> dATP. ATP + dADP <=> ADP + dATP (R01137, EC 2.7.4.6). Catalysed by nucleoside-diphosphate kinase: NME6 (107198765), NME7 (107200312), NME3 (107211082), 107212449, NME2 (107212451); adenylate/nucleoside-diphosphate kinase: AK9 (107201637).
3) New starting compound: GDP <=> dGDP. dGDP + Thioredoxin disulfide + H2O <=> GDP + Thioredoxin (R02019, EC 1.17.4.1). Catalysed by ribonucleoside-diphosphate reductase subunit M1: RRM1; ribonucleoside-diphosphate reductase subunit M2: RRM2B, RRM2.
4) dGDP <=> dGTP. ATP + dGDP <=> ADP + dGTP (R01857, EC 2.7.4.6). Catalysed by nucleoside-diphosphate kinase: NME6, NME7, NME3, 107212449, NME2; adenylate/nucleoside-diphosphate kinase: AK9.
5) New starting compound: CDP <=> dCDP. dCDP + Thioredoxin disulfide + H2O <=> Thioredoxin + CDP (R02024, EC 1.17.4.1). Catalysed by ribonucleoside-diphosphate reductase subunit M1: RRM1; ribonucleoside-diphosphate reductase subunit M2: RRM2B, RRM2.
6) dCDP <=> dCTP. ATP + dCDP <=> ADP + dCTP (R02326, EC 2.7.4.6). Catalysed by nucleoside-diphosphate kinase: NME6, NME7, NME3, 107212449, NME2; adenylate/nucleoside-diphosphate kinase: AK9.
7) New starting compound: UDP <=> dUDP. dUDP + Thioredoxin disulfide + H2O <=> Thioredoxin + UDP (R02018, EC 1.17.4.1). Catalysed by ribonucleoside-diphosphate reductase subunit M1: RRM1; ribonucleoside-diphosphate reductase subunit M2: RRM2B, RRM2.
8) dUDP <=> dUTP. ATP + dUDP <=> ADP + dUTP (R02331, EC 2.7.4.6). Catalysed by nucleoside-diphosphate kinase: NME6, NME7, NME3, 107212449, NME2; adenylate/nucleoside-diphosphate kinase: AK9.

Reaction sequence 14:
1) Oxaloacetate + Acetyl-CoA <=> Citrate. Citrate + CoA <=> Acetyl-CoA + H2O + Oxaloacetate (R00351, EC 2.3.3.1). Catalysed by citrate synthase: CS (107199122).
2) Citrate <=> Isocitrate. Citrate <=> cis-Aconitate + H2O (R01325, EC 4.2.1.3). Catalysed by aconitate hydratase: ACO2 (107204554), ACO1 (107216073). Then: Isocitrate <=> cis-Aconitate + H2O (R01900, EC 4.2.1.3). Catalysed by aconitate hydratase: ACO2, ACO1. Alternatively: Citrate <=> Isocitrate (R01324, EC 4.2.1.3). Catalysed by aconitate hydratase: ACO2, ACO1.
3) Isocitrate <=> 2-Oxoglutarate. Isocitrate + NADP+ <=> Oxalosuccinate + NADPH + H+ (R01899, EC 1.1.1.42). Catalysed by isocitrate dehydrogenase: IDH1 (107207599), IDH2 (107209303). Then: Oxalosuccinate <=> 2-Oxoglutarate + CO2 (R00268, EC 1.1.1.42). Catalysed by isocitrate dehydrogenase: IDH1, IDH2. Alternatively: Isocitrate + NADP+ <=> 2-Oxoglutarate + CO2 + NADPH + H+ (R00267, EC 1.1.1.42). Catalysed by isocitrate dehydrogenase: IDH1, IDH2. Alternatively: Isocitrate + NAD+ <=> 2-Oxoglutarate + CO2 + NADH + H+ (R00709, EC 1.1.1.41). Catalysed by isocitrate dehydrogenase (NAD+): 107199392, IDH3A (107209223).

Reaction sequence 15 (genes listed for only part of it):
1) Heparan sulfate <=> (GlcA)2 (GlcN)1 (GlcNAc)1 (LIdoA)1 (S)4. Heparan sulfate + H2O <=> Heparan sulfate + G13034 (R07811, EC 3.2.1.166, 3.2.1.-). Catalysed by heparanase: HPSE (107203573); heparanase 2: HPSE2 (107206892).
2) (GlcA)2 (GlcN)1 (GlcNAc)1 (LIdoA)1 (S)4 <=> (GlcA)2 (GlcN)1 (GlcNAc)1 (LIdoA)1 (S)3. G13034 + H2O <=> G13035 + Sulfate (R07812, EC 3.1.6.13). Catalysed by iduronate 2-sulfatase: IDS (107204060).
3) (GlcA)2 (GlcN)1 (GlcNAc)1 (LIdoA)1 (S)3 <=> (GlcA)2 (GlcN)1 (GlcNAc)1 (S)3. G13035 + H2O <=> G13036 + L-Iduronic acid (R07813, EC 3.2.1.76). Catalysed by L-iduronidase: IDUA (107216336).
4) (GlcA)2 (GlcN)1 (GlcNAc)1 (S)3 <=> (GlcA)2 (GlcN)1 (GlcNAc)1 (S)2. G13036 + H2O <=> G13037 + Sulfate (R07814, EC 3.10.1.1). Catalysed by N-sulfoglucosamine sulfohydrolase: SGSH (107212385).
5) (GlcA)2 (GlcN)1 (GlcNAc)1 (S)2 <=> (GlcA)2 (GlcNAc)2 (S)2. Acetyl-CoA + G13037 <=> CoA + G13038 (R07815, EC 2.3.1.78). Catalysed by heparan-alpha-glucosaminide N-acetyltransferase: HGSNAT (107203298).
6) (GlcA)2 (GlcNAc)2 (S)2 <=> (GlcA)2 (GlcNAc)1 (S)2. G13038 + H2O <=> G13039 + N-Acetyl-D-glucosamine (R07816, EC 3.2.1.50). Catalysed by alpha-N-acetylglucosaminidase: NAGLU (107215088).
7) (GlcA)2 (GlcNAc)1 (S)2 <=> (GlcA)2 (GlcNAc)1 (S)1. Reaction R07817. No gene is listed for this step.
8) (GlcA)2 (GlcNAc)1 (S)1 <=> (GlcA)1 (GlcNAc)1 (S)1. G13040 + H2O <=> G09660 + D-Glucuronate (R07818, EC 3.2.1.31). Catalysed by beta-glucuronidase: GUSB.
9) (GlcA)1 (GlcNAc)1 (S)1 <=> (GlcA)1 (GlcNAc)1. G09660 + H2O <=> G02632 + Sulfate (R07819, EC 3.1.6.14). Catalysed by N-acetylglucosamine-6-sulfatase: GNS (107204380).

Reaction sequence 16:
1) (6Z,9Z,12Z,15Z,18Z,21Z)-Tetracosahexaenoyl-CoA => (2E,6Z,9Z,12Z,15Z,18Z,21Z)-Tetracosaheptaenoyl-CoA. (6Z,9Z,12Z,15Z,18Z,21Z)-Tetracosahexaenoyl-CoA + Oxygen <=> (2E,6Z,9Z,12Z,15Z,18Z,21Z)-Tetracosaheptaenoyl-CoA + Hydrogen peroxide (R07934, EC 1.3.3.6). Catalysed by acyl-CoA oxidase: ACOX3, ACOX1.
2) (2E,6Z,9Z,12Z,15Z,18Z,21Z)-Tetracosaheptaenoyl-CoA => (3R,6Z,9Z,12Z,15Z,18Z,21Z)-3-Hydroxytetracosahexaenoyl-CoA. (3R,6Z,9Z,12Z,15Z,18Z,21Z)-3-Hydroxytetracosahexaenoyl-CoA <=> (2E,6Z,9Z,12Z,15Z,18Z,21Z)-Tetracosaheptaenoyl-CoA + H2O (R07935, EC 4.2.1.119). Catalysed by (3R)-3-hydroxyacyl-CoA dehydrogenase / 3a,7a,12a-trihydroxy-5b-cholest-24-enoyl-CoA hydratase / enoyl-CoA hydratase 2: HSD17B4 (107216347).
3) (3R,6Z,9Z,12Z,15Z,18Z,21Z)-3-Hydroxytetracosahexaenoyl-CoA => (6Z,9Z,12Z,15Z,18Z,21Z)-3-Oxotetracosahexaenoyl-CoA. (3R,6Z,9Z,12Z,15Z,18Z,21Z)-3-Hydroxytetracosahexaenoyl-CoA + NAD+ <=> (6Z,9Z,12Z,15Z,18Z,21Z)-3-Oxotetracosahexaenoyl-CoA + NADH + H+ (R07936, EC 1.1.1.-). Catalysed by (3R)-3-hydroxyacyl-CoA dehydrogenase / 3a,7a,12a-trihydroxy-5b-cholest-24-enoyl-CoA hydratase / enoyl-CoA hydratase 2: HSD17B4.
4) (6Z,9Z,12Z,15Z,18Z,21Z)-3-Oxotetracosahexaenoyl-CoA => (4Z,7Z,10Z,13Z,16Z,19Z)-Docosahexaenoyl-CoA. (4Z,7Z,10Z,13Z,16Z,19Z)-Docosahexaenoyl-CoA + Acetyl-CoA <=> CoA + (6Z,9Z,12Z,15Z,18Z,21Z)-3-Oxotetracosahexaenoyl-CoA (R07937, EC 2.3.1.16, 2.3.1.176). Catalysed by acetyl-CoA acyltransferase 1: ACAA1; sterol carrier protein 2: SCP2 (107208151).
5) New starting compound: (6Z,9Z,12Z,15Z,18Z)-Tetracosapentaenoyl-CoA => (2E,6Z,9Z,12Z,15Z,18Z)-Tetracosahexaenoyl-CoA. (6Z,9Z,12Z,15Z,18Z)-Tetracosapentaenoyl-CoA + Oxygen <=> (2E,6Z,9Z,12Z,15Z,18Z)-Tetracosahexaenoyl-CoA + Hydrogen peroxide (R07950, EC 1.3.3.6). Catalysed by acyl-CoA oxidase: ACOX3, ACOX1.
6) (2E,6Z,9Z,12Z,15Z,18Z)-Tetracosahexaenoyl-CoA => (3R,6Z,9Z,12Z,15Z,18Z)-3-Hydroxytetracosapentaenoyl-CoA. (3R,6Z,9Z,12Z,15Z,18Z)-3-Hydroxytetracosapentaenoyl-CoA <=> (2E,6Z,9Z,12Z,15Z,18Z)-Tetracosahexaenoyl-CoA + H2O (R07951, EC 4.2.1.119). Catalysed by (3R)-3-hydroxyacyl-CoA dehydrogenase / 3a,7a,12a-trihydroxy-5b-cholest-24-enoyl-CoA hydratase / enoyl-CoA hydratase 2: HSD17B4.
7) (3R,6Z,9Z,12Z,15Z,18Z)-3-Hydroxytetracosapentaenoyl-CoA => (6Z,9Z,12Z,15Z,18Z)-3-Oxotetracosapentaenoyl-CoA. (3R,6Z,9Z,12Z,15Z,18Z)-3-Hydroxytetracosapentaenoyl-CoA + NAD+ <=> (6Z,9Z,12Z,15Z,18Z)-3-Oxotetracosapentaenoyl-CoA + NADH + H+ (R07952, EC 1.1.1.-). Catalysed by (3R)-3-hydroxyacyl-CoA dehydrogenase / 3a,7a,12a-trihydroxy-5b-cholest-24-enoyl-CoA hydratase / enoyl-CoA hydratase 2: HSD17B4.
8) (6Z,9Z,12Z,15Z,18Z)-3-Oxotetracosapentaenoyl-CoA => (4Z,7Z,10Z,13Z,16Z)-Docosapentaenoyl-CoA. (4Z,7Z,10Z,13Z,16Z)-Docosapentaenoyl-CoA + Acetyl-CoA <=> CoA + (6Z,9Z,12Z,15Z,18Z)-3-Oxotetracosapentaenoyl-CoA (R07953, EC 2.3.1.16, 2.3.1.176). Catalysed by acetyl-CoA acyltransferase 1: ACAA1; sterol carrier protein 2: SCP2.

Reaction sequence 17:
1) Glycine <=> 5-Aminolevulinate. Succinyl-CoA + Glycine <=> 5-Aminolevulinate + CoA + CO2 (R00830, EC 2.3.1.37). Catalysed by 5-aminolevulinate synthase: 107198872, ALAS1 (107210265).
2) 5-Aminolevulinate <=> Porphobilinogen. 2 5-Aminolevulinate <=> Porphobilinogen + 2 H2O (R00036, EC 4.2.1.24). Catalysed by porphobilinogen synthase: ALAD (107212189).
3) Porphobilinogen <=> Hydroxymethylbilane. 4 Porphobilinogen + H2O <=> Hydroxymethylbilane + 4 Ammonia (R00084, EC 2.5.1.61). Catalysed by hydroxymethylbilane synthase: HMBS (107214335).
4) Hydroxymethylbilane <=> Uroporphyrinogen III. Hydroxymethylbilane <=> Uroporphyrinogen III + H2O (R03165, EC 4.2.1.75). Catalysed by uroporphyrinogen-III synthase: UROS (107206827).
5) Uroporphyrinogen III <=> Coproporphyrinogen III. Uroporphyrinogen III <=> Coproporphyrinogen III + 4 CO2 (R03197, EC 4.1.1.37). Catalysed by uroporphyrinogen decarboxylase: UROD (107208148).
6) Coproporphyrinogen III <=> Protoporphyrinogen IX. Coproporphyrinogen III + Oxygen <=> Protoporphyrinogen IX + 2 CO2 + 2 H2O (R03220, EC 1.3.3.3). Catalysed by coproporphyrinogen III oxidase: CPOX (107211739).
7) Protoporphyrinogen IX <=> Protoporphyrin. Protoporphyrinogen IX + 3 Oxygen <=> Protoporphyrin + 3 Hydrogen peroxide (R03222, EC 1.3.3.4). Catalysed by protoporphyrinogen/coproporphyrinogen III oxidase: PPOX (107199316).
8) Protoporphyrin <=> Heme. Protoporphyrin + Fe2+ <=> Heme + 2 H+ (R00310, EC 4.98.1.1). Catalysed by protoporphyrin/coproporphyrin ferrochelatase: FECH (107198643).

Reaction sequence 18:
1) (25S)-3alpha,7alpha,12alpha-Trihydroxy-5beta-cholestan-26-oyl-CoA <=> (24E)-3alpha,7alpha,12alpha-Trihydroxy-5beta-cholest-24-enoyl-CoA. (25S)-3alpha,7alpha,12alpha-Trihydroxy-5beta-cholestan-26-oyl-CoA + Acceptor <=> (24E)-3alpha,7alpha,12alpha-Trihydroxy-5beta-cholest-24-enoyl-CoA + Reduced acceptor (R08735, EC 1.17.99.3). Catalysed by 3alpha,7alpha,12alpha-trihydroxy-5beta-cholestanoyl-CoA 24-hydroxylase: ACOX2 (107210348).
2) (24E)-3alpha,7alpha,12alpha-Trihydroxy-5beta-cholest-24-enoyl-CoA <=> (24R,25R)-3alpha,7alpha,12alpha,24-Tetrahydroxy-5beta-cholestanoyl-CoA. (24R,25R)-3alpha,7alpha,12alpha,24-Tetrahydroxy-5beta-cholestanoyl-CoA <=> (24E)-3alpha,7alpha,12alpha-Trihydroxy-5beta-cholest-24-enoyl-CoA + H2O (R04813, EC 4.2.1.107). Catalysed by (3R)-3-hydroxyacyl-CoA dehydrogenase / 3a,7a,12a-trihydroxy-5b-cholest-24-enoyl-CoA hydratase / enoyl-CoA hydratase 2: HSD17B4.
3) (24R,25R)-3alpha,7alpha,12alpha,24-Tetrahydroxy-5beta-cholestanoyl-CoA <=> 3alpha,7alpha,12alpha-Trihydroxy-5beta-24-oxocholestanoyl-CoA. (24R,25R)-3alpha,7alpha,12alpha,24-Tetrahydroxy-5beta-cholestanoyl-CoA + NAD+ <=> 3alpha,7alpha,12alpha-Trihydroxy-5beta-24-oxocholestanoyl-CoA + NADH + H+ (R04812, EC 1.1.1.-). Catalysed by (3R)-3-hydroxyacyl-CoA dehydrogenase / 3a,7a,12a-trihydroxy-5b-cholest-24-enoyl-CoA hydratase / enoyl-CoA hydratase 2: HSD17B4.
4) 3alpha,7alpha,12alpha-Trihydroxy-5beta-24-oxocholestanoyl-CoA <=> Choloyl-CoA. Propanoyl-CoA + Choloyl-CoA <=> CoA + 3alpha,7alpha,12alpha-Trihydroxy-5beta-24-oxocholestanoyl-CoA (R03719, EC 2.3.1.176). Catalysed by sterol carrier protein 2: SCP2.
5) New starting compound: (25S)-3alpha,7alpha-Dihydroxy-5beta-cholestanoyl-CoA <=> (24E)-3alpha,7alpha-Dihydroxy-5beta-cholest-24-enoyl-CoA. (25S)-3alpha,7alpha-Dihydroxy-5beta-cholestanoyl-CoA + Acceptor <=> (24E)-3alpha,7alpha-Dihydroxy-5beta-cholest-24-enoyl-CoA + Reduced acceptor (R08740, EC 1.17.99.3). Catalysed by 3alpha,7alpha,12alpha-trihydroxy-5beta-cholestanoyl-CoA 24-hydroxylase: ACOX2.
6) (24E)-3alpha,7alpha-Dihydroxy-5beta-cholest-24-enoyl-CoA <=> (24R,25R)-3alpha,7alpha,24-Trihydroxy-5beta-cholestanoyl-CoA. (24E)-3alpha,7alpha-Dihydroxy-5beta-cholest-24-enoyl-CoA + H2O <=> (24R,25R)-3alpha,7alpha,24-Trihydroxy-5beta-cholestanoyl-CoA (R04809, EC 4.2.1.107). Catalysed by (3R)-3-hydroxyacyl-CoA dehydrogenase / 3a,7a,12a-trihydroxy-5b-cholest-24-enoyl-CoA hydratase / enoyl-CoA hydratase 2: HSD17B4.
7) (24R,25R)-3alpha,7alpha,24-Trihydroxy-5beta-cholestanoyl-CoA <=> 3alpha,7alpha-Dihydroxy-5beta-24-oxocholestanoyl-CoA. (24R,25R)-3alpha,7alpha,24-Trihydroxy-5beta-cholestanoyl-CoA + NAD+ <=> 3alpha,7alpha-Dihydroxy-5beta-24-oxocholestanoyl-CoA + NADH + H+ (R04810, EC 1.1.1.-). Catalysed by (3R)-3-hydroxyacyl-CoA dehydrogenase / 3a,7a,12a-trihydroxy-5b-cholest-24-enoyl-CoA hydratase / enoyl-CoA hydratase 2: HSD17B4.
8) 3alpha,7alpha-Dihydroxy-5beta-24-oxocholestanoyl-CoA <=> Chenodeoxycholoyl-CoA. Propanoyl-CoA + Chenodeoxycholoyl-CoA <=> CoA + 3alpha,7alpha-Dihydroxy-5beta-24-oxocholestanoyl-CoA (R04811, EC 2.3.1.176). Catalysed by sterol carrier protein 2: SCP2.

Name of this pathway: Metabolic pathways - Parus major (Great Tit)
KEGG pathway pmaj01100
